Pentose phosphate pathway in Lactobacillus ultunensis
Subsystem of 227945.7 (emmamglass/ProbioticsAndWomensHealth), a genome-scale metabolic model of Lactobacillus ultunensis. It holds 17 reactions and 24 genes.
The model file names no subsystems; reactions are grouped by the subsystem or pathway that their identifiers have in BiGG, VMH, KEGG or MetaCyc, so a group may be only a fragment of its pathway.
Gene identifiers with a prefix, such as lam:LA2_02145, appear to be sequence matches in KEGG and can belong to other species.

1. 6-phosphoglucose dehydrogenase (rxn38115_c), EC 1.1.1.49
   NADP + beta-D-Glucose 6-phosphate ⇌ NADPH + 6-phospho-D-glucono-1-5-lactone + H+  (cytosol)
   Genes: lam:LA2_02145

2. 6-Phosphogluconolactonase (rxn19018_c), EC 3.1.1.31
   H2O + 6-phospho-D-glucono-1-5-lactone ⇌ H+ + 6-Phospho-D-gluconate  (cytosol)
   Genes: scc:Spico_0154 or lhr:R0052_08475

3. Phosphogluconate Dehydrogenase (Decarboxylating) (rxn38009_c), EC 1.1.1.351, 1.1.1.44
   6-Phospho-D-gluconate + NADP ⇌ NADPH + CO2 + D-Ribulose5-phosphate  (cytosol)
   Genes: lhr:R0052_11930 or snu:SPNA45_01674

4. 5-phosphoribose isomerase (rxn38284_c), EC 5.3.1.6
   ribose-5-phosphate ⇌ D-Ribulose5-phosphate  (cytosol)
   Genes: pcay:FRD00_24375 or lam:LA2_03090 or dfg:B0537_15720

5. Erythrose-4-Phosphate Epimerase (rxn28146_c), EC 5.1.3.1
   D-Ribulose5-phosphate ⇌ D-Xylulose5-phosphate  (cytosol)
   Genes: lgl:AO203_10240

6. Transketolase (rxn34273_c), EC 2.2.1.1
   D-Xylulose5-phosphate + alpha-D-Ribose 5-phosphate ⇌ Glyceraldehyde3-phosphate + Sedoheptulose7-phosphate  (cytosol)
   Genes: apv:Apar_0129

7. D-Fructose 6-phosphate:D-glyceraldehyde-3-phosphate glycolaldehyde transferase (rxn27536_c), EC 2.2.1.1
   D-Xylulose5-phosphate + D-Erythrose4-phosphate ⇌ 6-O-phosphonato-beta-D-fructofuranose + Glyceraldehyde3-phosphate  (cytosol)
   Genes: apv:Apar_0129

8. 2-Deoxy-D-Ribose-5-Phosphate Acetaldehyde-Lyase (D-Glyceraldehyde-3-Phosphate-Forming) (rxn00784_c), EC 4.1.2.4
   deoxyribose-5-phosphate ⇌ Acetaldehyde + Glyceraldehyde3-phosphate  (cytosol)
   Genes: lhr:R0052_02095

9. Transaldolase (rxn33318_c), EC 2.2.1.2
   Glyceraldehyde3-phosphate + Sedoheptulose7-phosphate ⇌ D-fructose-6-phosphate + D-Erythrose4-phosphate  (cytosol)
   Genes: cpat:CLPA_c08110

10. D-Xylulose 5-Phosphate D-Glyceraldehyde-3-Phosphate-Lyase (Adding Phosphate; Acetyl-Phosphate-Forming) (rxn01187_c), EC 4.1.2.22, 4.1.2.9
   Phosphate + D-Xylulose5-phosphate → H2O + Glyceraldehyde3-phosphate + Acetylphosphate  (cytosol)
   Genes: lgl:AO203_05750

11. Gluconokinase (rxn34226_c), EC 2.7.1.12
   GLCN + ATP ⇌ ADP + H+ + 6-Phospho-D-gluconate  (cytosol)
   Genes: lac:LBA0354

12. Ribokinase (rxn33469_c), EC 2.7.1.15
   D-Ribose + ATP ⇌ ADP + H+ + ribose-5-phosphate  (cytosol)
   Genes: pam:PANA_0543 or lam:LA2_03085 or mbj:KQ51_01759 or pvl:AOB99_08105 or orb:IPMB12_04020

13. 5-phosphoribose pyrophosphorylase (rxn38273_c), EC 2.7.6.1
   ATP + ribose-5-phosphate ⇌ AMP + H+ + PRPP  (cytosol)
   Genes: lam:LA2_00740 or lhl:LBHH_0221

14. D-Ribose 1,5-phosphomutase (rxn00778_c), EC 5.4.2.2, 5.4.2.7
   Ribose 1-phosphate ⇌ ribose-5-phosphate  (cytosol)

15. Deoxyribokinase (rxn01987_c), EC 2.7.1.15
   deoxyribose-5-phosphate + ADP + H+ ⇌ Thyminose + ATP  (cytosol)
   Genes: pam:PANA_0543 or lam:LA2_03085 or mbj:KQ51_01759 or pvl:AOB99_08105 or orb:IPMB12_04020

16. ATP:(R)-glycerate 2-phosphotransferase (rxn27876_c), EC 2.7.1.-, 2.7.1.165, 2.7.1.31
   Glycerate + ATP ⇌ ADP + H+ + 2-Phospho-D-glycerate  (cytosol)
   Genes: lke:WANG_0934

17. Phosphoglucomutase (rxn34262_c), EC 5.4.2.2, 5.4.2.7
   Ribose 1-phosphate ⇌ alpha-D-Ribose 5-phosphate  (cytosol)
   Genes: scou:SCORR_v1c07590 or lam:LA2_03535